D-Glutamine and D-glutamate metabolism in Arthrobacter arilaitensis (strain DSM 16368 / CIP 108037 / JCM 13566 / Re117)
Subsystem of Path2Models BMID000000141900, a genome-scale metabolic model of Arthrobacter arilaitensis (strain DSM 16368 / CIP 108037 / JCM 13566 / Re117). It holds 7 reactions and 22 genes.
The model assigns no subsystems; reactions are grouped by the KEGG pathway of their KEGG reaction, so a group may be only a fragment of its pathway. Arrows are two-way because the pipeline did not curate directions.

1. L-Glutamine amidohydrolase, EC 1.4.1.13, 1.4.7.1, 3.5.1.2, 3.5.1.38, 4.3.3.6, 6.3.5.4, 6.3.5.5
   H2O + L-glutamine zwitterion ⇌ NH4(+) + L-glutamate  (intracellular)
   Genes: glsA or AARI_RS17160 or glnA or glnA or MetaCyc_GI6T_1906_MONOMER or MetaCyc_GI6T_1858_MONOMER or MetaCyc_GI6T_1859_MONOMER or MetaCyc_GI6T_2107_MONOMER or MetaCyc_GI6T_2108_MONOMER or MetaCyc_GI6T_3330_MONOMER or MetaCyc_GI6T_3470_MONOMER

2. L-glutamate:NAD+ oxidoreductase (deaminating), EC 1.4.1.2, 1.4.1.3, 1.4.1.4
   H2O + NAD(+) + L-glutamate ⇌ H(+) + NADH(2-) + NH4(+) + 2-oxoglutarate  (intracellular)
   Genes: AARI_RS11350 or gdhA or AARI_RS10570 or gltB or MetaCyc_GI6T_2267_MONOMER

3. L-Glutamate:NADP+ oxidoreductase (deaminating), EC 1.4.1.13, 1.4.1.2, 1.4.1.3, 1.4.1.4
   H2O + NADP(+) + L-glutamate ⇌ H(+) + NH4(+) + 2-oxoglutarate + NADPH  (intracellular)
   Genes: gdhA or AARI_RS10570 or gltB or AARI_RS11350 or MetaCyc_GI6T_2107_MONOMER or MetaCyc_GI6T_2108_MONOMER or MetaCyc_GI6T_2672_MONOMER

4. D-Glutamine amidohydrolase, EC 3.5.1.2, 3.5.1.35, 3.5.1.38
   NH4(+) + D-glutamate ⇌ D-glutamine + H2O  (intracellular)
   Genes: glsA or AARI_RS17160

5. glutamate racemase, EC 5.1.1.3
   L-glutamate ⇌ D-glutamate  (intracellular)
   Genes: murI or MetaCyc_GI6T_1387_MONOMER

6. UDP-N-acetylmuramoyl-L-alanine:D-glutamate ligase(ADP-forming), EC 6.3.2.9
   H(+) + ADP + phosphate + UDP-N-acetylmuramoyl-L-alanyl-D-glutamate(4-) ⇌ UDP-N-acetylmuramoyl-L-alaninate(3-) + ATP + D-glutamate  (intracellular)
   Genes: murD or MetaCyc_GI6T_2253_MONOMER

7. UDP-N-acetylmuramate:L-alanine ligase (ADP-forming), EC 6.3.2.8
   H(+) + UDP-N-acetylmuramoyl-L-alaninate(3-) + ADP + phosphate ⇌ ATP + L-alanine zwitterion + UDP-N-acetyl-alpha-D-muramate  (intracellular)
   Genes: murC or MetaCyc_GI6T_2250_MONOMER

Genes: AARI_RS11350, gdhA, AARI_RS10570, gltB, MetaCyc_GI6T_2267_MONOMER, MetaCyc_GI6T_2107_MONOMER, MetaCyc_GI6T_2108_MONOMER, MetaCyc_GI6T_2672_MONOMER, glsA, AARI_RS17160, glnA, MetaCyc_GI6T_1906_MONOMER, MetaCyc_GI6T_1858_MONOMER, MetaCyc_GI6T_1859_MONOMER, MetaCyc_GI6T_3330_MONOMER, MetaCyc_GI6T_3470_MONOMER, murC, MetaCyc_GI6T_2250_MONOMER, murD, MetaCyc_GI6T_2253_MONOMER, murI, MetaCyc_GI6T_1387_MONOMER